# O-Antigen repeat unit biosynthesis - Rathayibacter toxicus 70137
KEGG pathway rtx00542
Organism: Rathayibacter toxicus 70137 (Prokaryotes > Bacteria > Actinomycetota > Rathayibacter)
Projected from a reference pathway through KEGG orthologs, so not all of it need apply to this organism.
Class: Metabolism > Glycan biosynthesis and metabolism

[Genes]
- TI83_07930: UDP-N-acetylmuramyl pentapeptide phosphotransferase [K02851; EC 2.7.8.33, 2.7.8.35]
